# Cardiolipin Biosynthesis CL(11:0/i-17:0/18:2(9Z,11Z)/20:0) (SMP0615219)

Organism: Rattus norvegicus
Category: Metabolite Pathway / Metabolic
Propagated by homology from SMP0188417

## Description
Cardiolipin (CL) is an important component of the inner mitochondrial membrane where it constitutes about 20% of the total lipid composition. It is essential for the optimal function of numerous enzymes that are involved in mitochondrial energy metabolism (Wikipedia). Cardiolipin biosynthesis occurs mainly in the mitochondria, but there also exists an alternative synthesis route for CDP-diacylglycerol that takes place in the endoplasmic reticulum. This second route may supplement this pathway. All membrane-localized enzymes are coloured dark green in the image. First, dihydroxyacetone phosphate (or glycerone phosphate) from glycolysis is used by the cytosolic enzyme glycerol-3-phosphate dehydrogenase [NAD(+)] to synthesize sn-glycerol 3-phosphate. Second, the mitochondrial outer membrane enzyme glycerol-3-phosphate acyltransferase esterifies an acyl-group to the sn-1 position of sn-glycerol 3-phosphate to form 1-acyl-sn-glycerol 3-phosphate (lysophosphatidic acid or LPA). Third, the enzyme 1-acyl-sn-glycerol-3-phosphate acyltransferase converts LPA into phosphatidic acid (PA or 1,2-diacyl-sn-glycerol 3-phosphate) by esterifying an acyl-group to the sn-2 position of the glycerol backbone. PA is then transferred to the inner mitochondrial membrane to continue cardiolipin synthesis. Fourth, magnesium-dependent phosphatidate cytidylyltransferase catalyzes the conversion of PA into CDP-diacylglycerol. Fifth, CDP-diacylglycerol--glycerol-3-phosphate 3-phosphatidyltransferase synthesizes phosphatidylglycerophosphate (PGP). Sixth, phosphatidylglycerophosphatase and protein-tyrosine phosphatase dephosphorylates PGP to form phosphatidylglycerol (PG). Last, cardiolipin synthase catalyzes the synthesis of cardiolipin by transferring a phosphatidyl group from a second CDP-diacylglycerol to PG. It requires a divalent metal cation cofactor.

## References
PMID 15057822, PMID 22673903, PMID 15489334, PMID 15632090